AGORA2 Acinetobacter baumannii Naval 21: Valine, leucine, and isoleucine metabolism
Organism: Acinetobacter baumannii Naval 21
36 reactions and 45 genes.

reaction | equation | compartment | EC | gene rule | PMID
3-hydroxyisobutyryl-CoA hydrolase | (S)-3-Hydroxyisobutyryl-CoA + Water => 3-hydroxy-2-methylpropanoate + Coenzyme A + proton | cytosol | 3.1.2.4 | ACINNAV21_RS22885 or ACINNAV21_RS12845 | -
3 hydroxyisobutyrate dehydrogenase | 3-hydroxy-2-methylpropanoate + Nicotinamide adenine dinucleotide => 2-methyl-3-oxopropanoate + proton + Nicotinamide adenine dinucleotide - reduced | cytosol | 1.1.1.31 | ACINNAV21_RS22905 or (ACINNAV21_RS19515 or ACINNAV21_RS19015 or ACINNAV21_RS18365 or ACINNAV21_RS14100 or ACINNAV21_RS20495) | -
methylmalonate-semialdehyde dehydrogenase | 2-methyl-3-oxopropanoate + Coenzyme A + Nicotinamide adenine dinucleotide => Carbon dioxide + Nicotinamide adenine dinucleotide - reduced + Propanoyl-CoA | cytosol | 1.2.1.27 | ACINNAV21_RS08140 or ACINNAV21_RS22910 | -
acyl-CoA dehydrogenase (Isobutiryl-CoA) | 2 isobutyryl-CoA(4-) + O2 => 2 2-Methylprop-2-enoyl-CoA + 2 Water | cytosol | 1.3.8.1 | ACINNAV21_RS06440 or ACINNAV21_RS18380 or ACINNAV21_RS22895 or ACINNAV21_RS18325 or ACINNAV21_RS14105 | -
2-Methylpropanoyl-coa[c]:(acceptor) 2,3-oxidoreductase | Flavin adenine dinucleotide oxidized + isobutyryl-CoA(4-) <=> 2-Methylprop-2-enoyl-CoA + Flavin adenine dinucleotide reduced | cytosol | 1.3.8.1, 1.3.8.7, 1.3.99.12 | ACINNAV21_RS17200 | -
dihydroxy-acid dehydratase (2,3-dihydroxy-3-methylbutanoate) | (R)-2,3-Dihydroxy-3-methylbutanoate => 3-methyl-2-oxobutanoate + Water | cytosol | 4.2.1.9 | 903923.3.1179.peg | -
3-methyl-2-oxobutanoate synthase | 3-Carboxy-3-hydroxy-4-methylpentanoate + Coenzyme A + proton <=> 3-methyl-2-oxobutanoate + Acetyl-CoA + Water | cytosol | 2.3.3.13, 4.1.3.12 | 903923.3.2225.peg | -
Valine Transaminase | 2-Oxoglutarate + L-valine <=> 3-methyl-2-oxobutanoate + L-glutamate | cytosol | 2.6.1.42, 2.6.1.6 | 903923.3.3078_18.peg | -
Isoleucine Transaminase | 2-Oxoglutarate + L-isoleucine <=> 3-methyl-2-oxopentanoate + L-glutamate | cytosol | 2.6.1.42 | 903923.3.3078_18.peg | -
2-oxoisovalerate dehydrogenase (acylating; 3-methyl-2-oxopentanoate) | 3-methyl-2-oxopentanoate + Coenzyme A + Nicotinamide adenine dinucleotide => 2-methylbutanoyl-CoA(4-) + Carbon dioxide + Nicotinamide adenine dinucleotide - reduced | cytosol | 1.2.1.25 | - | -
(S)-2-methylbutanoyl-coa[c]:acceptor 2,3-oxidoreductase | 2-methylbutanoyl-CoA(4-) + Flavin adenine dinucleotide oxidized <=> 2-methylcrotonoyl-CoA(4-) + Flavin adenine dinucleotide reduced | cytosol | 1.3.8.1, 1.3.8.7, 1.3.99.12 | ACINNAV21_RS17200 | -
(S)-2-methylbutanoyl-CoA:oxygen 2,3-oxidoreductase | 2 2-methylbutanoyl-CoA(4-) + O2 => 2 2-methylcrotonoyl-CoA(4-) + 2 Water | cytosol | 1.3.8.1 | (ACINNAV21_RS13955 or ACINNAV21_RS08615 or ACINNAV21_RS22855 or ACINNAV21_RS18790 or ACINNAV21_RS08345 or ACINNAV21_RS13610) or (ACINNAV21_RS06440 or ACINNAV21_RS18380 or ACINNAV21_RS22895 or ACINNAV21_RS18325 or ACINNAV21_RS14105) | -
Leucine Transaminase | 2-Oxoglutarate + L-leucine <=> 4-methyl-2-oxopentanoate + L-glutamate | cytosol | 2.6.1.42, 2.6.1.6, 2.6.1.67 | 903923.3.3078_18.peg | -
2-oxoisovalerate dehydrogenase (acylating; 4-methyl-2-oxopentaoate) | 4-methyl-2-oxopentanoate + Coenzyme A + Nicotinamide adenine dinucleotide <=> Carbon dioxide + Isovaleryl-CoA + Nicotinamide adenine dinucleotide - reduced | cytosol | 1.2.1.25 | - | -
3-Methylbutanoyl-CoA:(acceptor) 2,3-oxidoreductase | Flavin adenine dinucleotide oxidized + Isovaleryl-CoA <=> 3-methylbut-2-enoyl-CoA(4-) + Flavin adenine dinucleotide reduced | cytosol | 1.3.8.4 | ACINNAV21_RS18455 | -
Methylcrotonyl-CoA carboxylase | 3-methylbut-2-enoyl-CoA(4-) + ATP + Bicarbonate <=> trans-3-methylglutaconyl-CoA(5-) + ADP + proton + hydrogenphosphate | cytosol | 6.4.1.4 | ACINNAV21_RS18440 or (ACINNAV21_RS18450 and unknown gene) | -
(S)-3-Hydroxy-3-methylglutaryl-CoA hydro-lyase | Hydroxymethylglutaryl-CoA <=> trans-3-methylglutaconyl-CoA(5-) + Water | cytosol | 4.2.1.18 | ACINNAV21_RS18445 | -
(2R,3S)-3-methylmalate:NAD+ oxidoreductase | D-erythro-3-Methylmalate + Nicotinamide adenine dinucleotide => 2-Oxobutanoate + Carbon dioxide + Nicotinamide adenine dinucleotide - reduced | cytosol | - | 903923.3.3114.peg | -
(S)-2-Aceto-2-hydroxybutanoate pyruvate-lyase (carboxylating) | 2-Oxobutanoate + Hydroxy ethyl Thiamin diphosphate <=> (S)-2-Aceto-2-hydroxybutanoate + Thiamine diphosphate | cytosol | 2.2.1.6 | 903923.3.3479_7.peg or 903923.3.3480_6.peg | -
(S)-2-Aceto-2-hydroxybutanoate isomerase | (S)-2-Aceto-2-hydroxybutanoate <=> (R)-3-Hydroxy-3-methyl-2-oxopentanoate | cytosol | 1.1.1.86, 5.4.99.3 | ACINNAV21_RS21670 | -
(R)-2,3-Dihydroxy-3-methylpentanoate:NADP+ oxidoreductase | (R)-2,3-Dihydroxy-3-methylpentanoate + Nicotinamide adenine dinucleotide phosphate <=> (R)-3-Hydroxy-3-methyl-2-oxopentanoate + proton + Nicotinamide adenine dinucleotide phosphate - reduced | cytosol | 1.1.1.86 | ACINNAV21_RS21670 | -
ketol-acid reductoisomerase (2-Acetolactate) | (S)-2-Aceto-2-hydroxybutanoate + proton + Nicotinamide adenine dinucleotide phosphate - reduced <=> (R)-2,3-Dihydroxy-3-methylpentanoate + Nicotinamide adenine dinucleotide phosphate | cytosol | 1.1.1.86 | 903923.3.3478.peg | -
Dihydroxy-acid dehydratase (2,3-dihydroxy-3-methylpentanoate) | (R)-2,3-Dihydroxy-3-methylpentanoate => 3-methyl-2-oxopentanoate + Water | cytosol | 4.2.1.9 | 903923.3.1179.peg | -
pyruvatethiamin diphosphate acetaldehydetransferase | proton + Pyruvate + Thiamine diphosphate => Carbon dioxide + Hydroxy ethyl Thiamin diphosphate | cytosol | 2.2.1.6 | ACINNAV21_RS05295 or (ACINNAV21_RS21675 and ACINNAV21_RS21680) or ACINNAV21_RS06885 | -
2-Acetolactate pyruvate-lyase (carboxylating) | (S)-2-Acetolactate + Thiamine diphosphate <=> Hydroxy ethyl Thiamin diphosphate + Pyruvate | cytosol | 2.2.1.6 | 903923.3.3479_7.peg or 903923.3.3480_6.peg | -
Lipoamide synthase | S-Acetyldihydrolipoamide + Thiamine diphosphate => Hydroxy ethyl Thiamin diphosphate + lipoamide | cytosol | 1.2.4.1 | ACINNAV21_RS06885 | -
3-isopropylmalate dehydrogenase (EC 1.1.1.85) | 3-Carboxy-2-hydroxy-4-methylpentanoate + Nicotinamide adenine dinucleotide <=> 3-Carboxy-4-methyl-2-oxopentanoate + proton + Nicotinamide adenine dinucleotide - reduced | cytosol | 1.1.1.85 | 903923.3.3114.peg | -
2-Oxo-4-methyl-3-carboxypentanoate decarboxylation | 3-Carboxy-4-methyl-2-oxopentanoate + proton => 4-methyl-2-oxopentanoate + Carbon dioxide | cytosol | 1.1.1.85 | - | -
3-isopropylmalate dehydratase | 3-Carboxy-2-hydroxy-4-methylpentanoate <=> 2-Isopropylmaleate + Water | cytosol | 4.2.1.33 | 903923.3.3116_16.peg or 903923.3.3117_15.peg | -
2-isopropylmalate hydratase | 2-Isopropylmaleate + Water <=> 3-Carboxy-3-hydroxy-4-methylpentanoate | cytosol | 4.2.1.33 | 903923.3.3116_16.peg or 903923.3.3117_15.peg | -
ketol-acid reductoisomerase (2,3-dihydroxy-3-methylbutanoate) | (R)-2,3-Dihydroxy-3-methylbutanoate + Nicotinamide adenine dinucleotide phosphate <=> (S)-2-Acetolactate + proton + Nicotinamide adenine dinucleotide phosphate - reduced | cytosol | 1.1.1.86 | 903923.3.3478.peg | -
(S)-2-Acetolactate isomerase | (S)-2-Acetolactate <=> 2-Oxo-3-hydroxyisovalerate | cytosol | 5.4.99.3, 1.1.1.86 | 903923.3.3478.peg | -
ketol-acid reductoisomerase (2,3-dihydroxy-3-methylbutanoate) | (R)-2,3-Dihydroxy-3-methylbutanoate + Nicotinamide adenine dinucleotide phosphate <=> 2-Oxo-3-hydroxyisovalerate + proton + Nicotinamide adenine dinucleotide phosphate - reduced | cytosol | 1.1.1.86 | 903923.3.3478.peg | -
2-Methylacetyl-CoA thiolase | 2-methylacetoacetyl-CoA(4-) + Coenzyme A => Acetyl-CoA + Propanoyl-CoA | cytosol | 2.3.1.16 | ACINNAV21_RS16740 or ACINNAV21_RS20500 or ACINNAV21_RS17745 or ACINNAV21_RS19510 or ACINNAV21_RS06665 | -
methylmalonate-semialdehyde dehydrogenase (malonic semialdehyde) | Coenzyme A + 3-oxopropanoate + Nicotinamide adenine dinucleotide => Acetyl-CoA + Carbon dioxide + Nicotinamide adenine dinucleotide - reduced | cytosol | 1.2.1.27 | ACINNAV21_RS08140 or ACINNAV21_RS22910 | -
3-oxoacid CoA-transferase (Succinyl-CoA: acetoacetate) | Acetoacetate + Succinyl-CoA => Acetoacetyl-CoA + Succinate | cytosol | 2.8.3.5 | - | -

Genes: ACINNAV21_RS21670, ACINNAV21_RS17200, ACINNAV21_RS22885, ACINNAV21_RS12845, 903923.3.2225.peg, 903923.3.3479_7.peg, 903923.3.3480_6.peg, ACINNAV21_RS05295, ACINNAV21_RS21675, ACINNAV21_RS21680, ACINNAV21_RS06885, ACINNAV21_RS13955, ACINNAV21_RS08615, ACINNAV21_RS22855, ACINNAV21_RS18790, ACINNAV21_RS08345, ACINNAV21_RS13610, ACINNAV21_RS06440, ACINNAV21_RS18380, ACINNAV21_RS22895, ACINNAV21_RS18325, ACINNAV21_RS14105, ACINNAV21_RS18455, 903923.3.3478.peg, 903923.3.1179.peg, ACINNAV21_RS22905, ACINNAV21_RS19515, ACINNAV21_RS19015, ACINNAV21_RS18365, ACINNAV21_RS14100, ACINNAV21_RS20495, 903923.3.3078_18.peg, 903923.3.3114.peg, 903923.3.3116_16.peg, 903923.3.3117_15.peg, ACINNAV21_RS16740, ACINNAV21_RS20500, ACINNAV21_RS17745, ACINNAV21_RS19510, ACINNAV21_RS06665, ACINNAV21_RS18440, ACINNAV21_RS18450, ACINNAV21_RS18445, ACINNAV21_RS08140, ACINNAV21_RS22910